# Benzoate degradation - Lactobacillus johnsonii FI9785
KEGG pathway ljf00362
Organism: Lactobacillus johnsonii FI9785 (Prokaryotes > Bacteria > Bacilli > Lactobacillus)
Genes are placed on KEGG's reference pathway by orthology. The organism may not use every step.
Class: Metabolism > Xenobiotics biodegradation and metabolism

[Reactions]
2-Hydroxymuconate <=> gamma-Oxalocrotonate (R03966, EC 5.3.2.6). Catalysed by 4-oxalocrotonate tautomerase: xylH (FI9785_702).
2-Carboxy-2,5-dihydro-5-oxofuran-2-acetate <=> 2-Oxo-2,3-dihydrofuran-5-acetate. 2-Carboxy-2,5-dihydro-5-oxofuran-2-acetate <=> 2-Oxo-2,3-dihydrofuran-5-acetate + CO2 (R03470, EC 4.1.1.44). Catalysed by 4-carboxymuconolactone decarboxylase: FI9785_1546.
Acetoacetyl-CoA => Acetyl-CoA. 2 Acetyl-CoA <=> CoA + Acetoacetyl-CoA (R00238, EC 2.3.1.9). Catalysed by acetyl-CoA C-acetyltransferase: mvaC (FI9785_1400).
